Reactions with no subsystem in Bifidobacterium longum subsp. infantis
Subsystem of Bifidobacterium longum infantis ATCC 15697 (SysBioengLab/iLR578), a genome-scale metabolic model of Bifidobacterium longum subsp. infantis. It holds 3 reactions and 9 genes.

1. ATP synthase (four protons for one ATP) (ATPS4), EC 3.6.3.14
   ADP [cytoplasm] + 4 H+ [extracellular] + phosphate [cytoplasm] -> ATP [cytoplasm] + H2O [cytoplasm] + 3 H+ [cytoplasm]
   Genes: Blon_0303 and Blon_0304 and Blon_0305 and Blon_0306 and Blon_0307 and Blon_0308 and Blon_0309 and Blon_0310

2. Ferricytochrome-c:Fe2+ oxidoreductase (FICYTCOX), EC 1.9.99.1
   Fe2+ + Ferricytochrome c -> Fe3+ + Ferrocytochrome C  (cytoplasm)

3. ferredoxin oxidoreductase (FRDOr), EC 1.18.1.2
   Reduced ferredoxin + NADP+ <-> Oxidized ferredoxin + H+ + NADPH  (cytoplasm)
   Genes: Blon_0116

Genes: Blon_0303, Blon_0304, Blon_0305, Blon_0306, Blon_0307, Blon_0308, Blon_0309, Blon_0310, Blon_0116